# Biosynthesis of cofactors - Microbulbifer celer (part 2 of 2)
KEGG pathway mcel01240
Organism: Microbulbifer celer (Prokaryotes > Bacteria > other Gammaproteobacteria > Microbulbifer)
Genes are placed on KEGG's reference pathway by orthology. The organism may not use every step.

Glutathione biosynthesis, glutamate => glutathione (module M00118, complete in this genome):
(2) gamma-L-Glutamyl-L-cysteine => Glutathione. ATP + gamma-L-Glutamyl-L-cysteine + Glycine <=> ADP + Orthophosphate + Glutathione (R00497, EC 6.3.2.3). Catalysed by glutathione synthase: gshB (LPW13_14790).

Riboflavin biosynthesis, plants and bacteria, GTP => riboflavin/FMN/FAD (module M00125, partly present):
(1) GTP => 2,5-Diamino-6-(5-phospho-D-ribosylamino)pyrimidin-4(3H)-one. GTP + 4 H2O <=> Formate + 2,5-Diamino-6-(5-phospho-D-ribosylamino)pyrimidin-4(3H)-one + 2 Orthophosphate (R00425, EC 3.5.4.25). Catalysed by GTP cyclohydrolase II: ribA (LPW13_00560); 3,4-dihydroxy 2-butanone 4-phosphate synthase / GTP cyclohydrolase II: ribB (LPW13_00530).
(2) 2,5-Diamino-6-(5-phospho-D-ribosylamino)pyrimidin-4(3H)-one => 5-Amino-6-(5'-phosphoribosylamino)uracil. 2,5-Diamino-6-(5-phospho-D-ribosylamino)pyrimidin-4(3H)-one + H2O <=> 5-Amino-6-(5'-phosphoribosylamino)uracil + Ammonia (R03459, EC 3.5.4.26). Catalysed by diaminohydroxyphosphoribosylaminopyrimidine deaminase / 5-amino-6-(5-phosphoribosylamino)uracil reductase: ribD (LPW13_00520).
(3) 5-Amino-6-(5'-phosphoribosylamino)uracil => 5-Amino-6-(5'-phospho-D-ribitylamino)uracil. 5-Amino-6-(5'-phospho-D-ribitylamino)uracil + NADP+ <=> 5-Amino-6-(5'-phosphoribosylamino)uracil + NADPH + H+ (R03458, EC 1.1.1.193). Catalysed by diaminohydroxyphosphoribosylaminopyrimidine deaminase / 5-amino-6-(5-phosphoribosylamino)uracil reductase: ribD.
(4) 5-Amino-6-(5'-phospho-D-ribitylamino)uracil => 5-Amino-6-(1-D-ribitylamino)uracil. Reaction R07280. No gene is listed for this step.
(5) New starting compound: D-Ribulose 5-phosphate => L-3,4-Dihydroxybutan-2-one 4-phosphate. D-Ribulose 5-phosphate <=> L-3,4-Dihydroxybutan-2-one 4-phosphate + Formate (R07281, EC 4.1.99.12). Catalysed by 3,4-dihydroxy 2-butanone 4-phosphate synthase / GTP cyclohydrolase II: ribB.
(6) 5-Amino-6-(1-D-ribitylamino)uracil + L-3,4-Dihydroxybutan-2-one 4-phosphate => 6,7-Dimethyl-8-(D-ribityl)lumazine. 5-Amino-6-(1-D-ribitylamino)uracil + L-3,4-Dihydroxybutan-2-one 4-phosphate <=> 6,7-Dimethyl-8-(D-ribityl)lumazine + 2 H2O + Orthophosphate (R04457, EC 2.5.1.78). Catalysed by 6,7-dimethyl-8-ribityllumazine synthase: ribE (LPW13_00535).
(7) 6,7-Dimethyl-8-(D-ribityl)lumazine => Riboflavin. 2 6,7-Dimethyl-8-(D-ribityl)lumazine <=> Riboflavin + 5-Amino-6-(1-D-ribitylamino)uracil (R00066, EC 2.5.1.9). Catalysed by riboflavin synthase: LPW13_00525.
(8) Riboflavin => FMN. ATP + Riboflavin <=> ADP + FMN (R00549, EC 2.7.1.26). Catalysed by riboflavin kinase / FMN adenylyltransferase: ribF (LPW13_11735).
(9) FMN => FAD. ATP + FMN <=> Diphosphate + FAD (R00161, EC 2.7.7.2). Catalysed by riboflavin kinase / FMN adenylyltransferase: ribF.

Thiamine biosynthesis, prokaryotes, AIR (+ DXP/glycine) => TMP/TPP (module M00895, partly present):
(1) Sulfur-carrier protein => Adenylyl-[sulfur-carrier protein]. Reaction R07459. No gene is listed for this step.
(2) Adenylyl-[sulfur-carrier protein] => Thiocarboxy-[sulfur-carrier protein]. [Enzyme]-S-sulfanylcysteine + Adenylyl-[sulfur-carrier protein] + Reduced acceptor <=> AMP + Thiocarboxy-[sulfur-carrier protein] + [Enzyme]-cysteine + Acceptor (R07461, EC 2.8.1.4). Catalysed by tRNA uracil 4-sulfurtransferase: thiI (LPW13_16725).
(3) New starting compound: Glycine => Iminoglycine. Glycine + Oxygen <=> Iminoglycine + Hydrogen peroxide (R07463, EC 1.4.3.19). Catalysed by glycine oxidase: thiO (LPW13_09700).
(4) 1-Deoxy-D-xylulose 5-phosphate + Iminoglycine + Thiocarboxy-[sulfur-carrier protein] => 2-[(2R,5Z)-2-Carboxy-4-methylthiazol-5(2H)-ylidene]ethyl phosphate. 1-Deoxy-D-xylulose 5-phosphate + Iminoglycine + Thiocarboxy-[sulfur-carrier protein] <=> 2-[(2R,5Z)-2-Carboxy-4-methylthiazol-5(2H)-ylidene]ethyl phosphate + Sulfur-carrier protein + 2 H2O (R10247, EC 2.8.1.10). Catalysed by thiazole synthase: LPW13_09690.
(5) 2-[(2R,5Z)-2-Carboxy-4-methylthiazol-5(2H)-ylidene]ethyl phosphate => 2-(2-Carboxy-4-methylthiazol-5-yl)ethyl phosphate. Reaction R09977. No gene is listed for this step.
(6) New starting compound: Aminoimidazole ribotide => 4-Amino-2-methyl-5-(phosphooxymethyl)pyrimidine. Aminoimidazole ribotide + S-Adenosyl-L-methionine <=> 4-Amino-2-methyl-5-(phosphooxymethyl)pyrimidine + 5'-Deoxyadenosine + L-Methionine + Formate + CO (R03472, EC 4.1.99.17). Catalysed by phosphomethylpyrimidine synthase: thiC (LPW13_09705).
(7) 4-Amino-2-methyl-5-(phosphooxymethyl)pyrimidine => 4-Amino-5-hydroxymethyl-2-methylpyrimidine diphosphate. ATP + 4-Amino-2-methyl-5-(phosphooxymethyl)pyrimidine <=> ADP + 4-Amino-5-hydroxymethyl-2-methylpyrimidine diphosphate (R04509, EC 2.7.4.7). Catalysed by hydroxymethylpyrimidine/phosphomethylpyrimidine kinase: LPW13_13325; hydroxymethylpyrimidine kinase / phosphomethylpyrimidine kinase / thiamine-phosphate diphosphorylase: thiE (LPW13_09685).
(8) 4-Amino-5-hydroxymethyl-2-methylpyrimidine diphosphate + 2-(2-Carboxy-4-methylthiazol-5-yl)ethyl phosphate => Thiamin monophosphate. 4-Amino-5-hydroxymethyl-2-methylpyrimidine diphosphate + 2-(2-Carboxy-4-methylthiazol-5-yl)ethyl phosphate <=> Thiamin monophosphate + Diphosphate + CO2 (R10712, EC 2.5.1.3). Catalysed by hydroxymethylpyrimidine kinase / phosphomethylpyrimidine kinase / thiamine-phosphate diphosphorylase: thiE.
(9) Thiamin monophosphate => Thiamin diphosphate. ATP + Thiamin monophosphate <=> ADP + Thiamin diphosphate (R00617, EC 2.7.4.16). Catalysed by thiamine-monophosphate kinase: thiL (LPW13_00545).

De novo pyrimidine biosynthesis, glutamine (+ PRPP) => UMP (module M00051, partly present):
(1) L-Glutamine => Carbamoyl phosphate. 2 ATP + L-Glutamine + HCO3- + H2O <=> 2 ADP + Orthophosphate + L-Glutamate + Carbamoyl phosphate (R00575, EC 6.3.5.5). Catalysed by carbamoyl-phosphate synthase large subunit: carB (LPW13_01120); carbamoyl-phosphate synthase small subunit: carA (LPW13_01115).
(2) Carbamoyl phosphate => N-Carbamoyl-L-aspartate. Carbamoyl phosphate + L-Aspartate <=> Orthophosphate + N-Carbamoyl-L-aspartate (R01397, EC 2.1.3.2). Catalysed by aspartate carbamoyltransferase catalytic subunit: LPW13_02400.
(3) N-Carbamoyl-L-aspartate => (S)-Dihydroorotate. (S)-Dihydroorotate + H2O <=> N-Carbamoyl-L-aspartate (R01993, EC 3.5.2.3). Catalysed by dihydroorotase: pyrC (LPW13_03835).
(4) (S)-Dihydroorotate => Orotate. (S)-Dihydroorotate + Quinone <=> Orotate + Hydroquinone (R01868, EC 1.3.5.2). Catalysed by dihydroorotate dehydrogenase: LPW13_07985.
(5) Orotate + 5-Phospho-alpha-D-ribose 1-diphosphate => Orotidine 5'-phosphate. Orotidine 5'-phosphate + Diphosphate <=> Orotate + 5-Phospho-alpha-D-ribose 1-diphosphate (R01870, EC 2.4.2.10). Catalysed by orotate phosphoribosyltransferase: pyrE (LPW13_16360).
(6) Orotidine 5'-phosphate => UMP. Orotidine 5'-phosphate <=> UMP + CO2 (R00965, EC 4.1.1.23). Catalysed by orotidine-5'-phosphate decarboxylase: pyrF (LPW13_05610).

Pimeloyl-ACP biosynthesis, BioC-BioH pathway, malonyl-ACP => pimeloyl-ACP (module M00572, partly present):
(1) Malonyl-[acyl-carrier protein] => Malonyl-[acp] methyl ester. Reaction R09543. No gene is listed for this step.
(2) Malonyl-[acp] methyl ester => 3-Ketoglutaryl-[acp] methyl ester. Malonyl-[acp] methyl ester + Malonyl-[acyl-carrier protein] <=> 3-Ketoglutaryl-[acp] methyl ester + CO2 + Acyl-carrier protein (R10115, EC 2.3.1.179, 2.3.1.41). Catalysed by 3-oxoacyl-[acyl-carrier-protein] synthase I: fabB (LPW13_11815); 3-oxoacyl-[acyl-carrier-protein] synthase II: fabF (LPW13_06830).
(3) 3-Ketoglutaryl-[acp] methyl ester => 3-Hydroxyglutaryl-[acp] methyl ester. 3-Ketoglutaryl-[acp] methyl ester + NADPH + H+ <=> 3-Hydroxyglutaryl-[acp] methyl ester + NADP+ (R10116, EC 1.1.1.100). Catalysed by 3-oxoacyl-[acyl-carrier protein] reductase: LPW13_03950, fabG (LPW13_06820).
(4) 3-Hydroxyglutaryl-[acp] methyl ester => Enoylglutaryl-[acp] methyl ester. 3-Hydroxyglutaryl-[acp] methyl ester <=> Enoylglutaryl-[acp] methyl ester + H2O (R10117, EC 4.2.1.59). Catalysed by 3-hydroxyacyl-[acyl-carrier-protein] dehydratase: fabZ (LPW13_04990).
(5) Enoylglutaryl-[acp] methyl ester => Glutaryl-[acp] methyl ester. Reaction R10118. No gene is listed for this step.
(6) Glutaryl-[acp] methyl ester => 3-Ketopimeloyl-[acp] methyl ester. Glutaryl-[acp] methyl ester + Malonyl-[acyl-carrier protein] <=> 3-Ketopimeloyl-[acp] methyl ester + CO2 + Acyl-carrier protein (R10119, EC 2.3.1.179, 2.3.1.41). Catalysed by 3-oxoacyl-[acyl-carrier-protein] synthase I: fabB; 3-oxoacyl-[acyl-carrier-protein] synthase II: fabF.
(7) 3-Ketopimeloyl-[acp] methyl ester => 3-Hydroxypimeloyl-[acp] methyl ester. 3-Ketopimeloyl-[acp] methyl ester + NADPH + H+ <=> 3-Hydroxypimeloyl-[acp] methyl ester + NADP+ (R10120, EC 1.1.1.100). Catalysed by 3-oxoacyl-[acyl-carrier protein] reductase: LPW13_03950, fabG.
(8) 3-Hydroxypimeloyl-[acp] methyl ester => Enoylpimeloyl-[acp] methyl ester. 3-Hydroxypimeloyl-[acp] methyl ester <=> Enoylpimeloyl-[acp] methyl ester + H2O (R10121, EC 4.2.1.59). Catalysed by 3-hydroxyacyl-[acyl-carrier-protein] dehydratase: fabZ.
(9) Enoylpimeloyl-[acp] methyl ester => Pimeloyl-[acyl-carrier protein] methyl ester. Reaction R10122. No gene is listed for this step.
(10) Pimeloyl-[acyl-carrier protein] methyl ester => Pimeloyl-[acyl-carrier protein]. Reaction R09725. No gene is listed for this step.

Pantothenate biosynthesis, valine/L-aspartate => pantothenate (module M00119, partly present):
(1) L-Valine <=> 3-Methyl-2-oxobutanoic acid. L-Valine + 2-Oxoglutarate <=> 3-Methyl-2-oxobutanoic acid + L-Glutamate (R01214, EC 2.6.1.42). Catalysed by branched-chain amino acid aminotransferase: LPW13_11355, LPW13_18045.
(2) 3-Methyl-2-oxobutanoic acid => 2-Dehydropantoate. 5,10-Methylenetetrahydrofolate + 3-Methyl-2-oxobutanoic acid + H2O <=> Tetrahydrofolate + 2-Dehydropantoate (R01226, EC 2.1.2.11). Catalysed by 3-methyl-2-oxobutanoate hydroxymethyltransferase: panB (LPW13_10820).
(3) 2-Dehydropantoate => (R)-Pantoate. Reaction R02472. No gene is listed for this step.
(4) New starting compound: L-Aspartate => beta-Alanine. L-Aspartate <=> beta-Alanine + CO2 (R00489, EC 4.1.1.11). Catalysed by aspartate 1-decarboxylase: panD (LPW13_17210).
(5) (R)-Pantoate + beta-Alanine => Pantothenate. ATP + (R)-Pantoate + beta-Alanine <=> AMP + Diphosphate + Pantothenate (R02473, EC 6.3.2.1). Catalysed by pantoate--beta-alanine ligase: panC (LPW13_17205).

C1-unit interconversion, prokaryotes (module M00140, partly present):
(1) Tetrahydrofolate => 5,10-Methylenetetrahydrofolate. 5,10-Methylenetetrahydrofolate + Glycine + H2O <=> Tetrahydrofolate + L-Serine (R00945, EC 2.1.2.1). Catalysed by glycine hydroxymethyltransferase: LPW13_00505.
(2) 5,10-Methylenetetrahydrofolate <=> 5,10-Methenyltetrahydrofolate. 5,10-Methylenetetrahydrofolate + NADP+ <=> 5,10-Methenyltetrahydrofolate + NADPH (R01220, EC 1.5.1.5). Catalysed by methylenetetrahydrofolate dehydrogenase (NADP+) / methenyltetrahydrofolate cyclohydrolase: folD (LPW13_08140).
(3) 5,10-Methenyltetrahydrofolate <=> 10-Formyltetrahydrofolate. 5,10-Methenyltetrahydrofolate + H2O <=> 10-Formyltetrahydrofolate + H+ (R01655, EC 3.5.4.9). Catalysed by methylenetetrahydrofolate dehydrogenase (NADP+) / methenyltetrahydrofolate cyclohydrolase: folD.
(4) 10-Formyltetrahydrofolate => Tetrahydrofolate. Reaction R00943. No gene is listed for this step.

Further reactions:
- 1,4-Dihydroxy-2-naphthoyl-CoA => 1,4-Dihydroxy-2-naphthoate. 1,4-Dihydroxy-2-naphthoyl-CoA + H2O <=> 1,4-Dihydroxy-2-naphthoate + CoA (R07262, EC 3.1.2.28). Catalysed by 1,4-dihydroxy-2-naphthoyl-CoA hydrolase: LPW13_12520.
- Demethylmenaquinol => Menaquinol. Demethylmenaquinol + S-Adenosyl-L-methionine <=> Menaquinol + S-Adenosyl-L-homocysteine (R09736, EC 2.1.1.163). Catalysed by demethylmenaquinone methyltransferase / 2-methoxy-6-polyprenyl-1,4-benzoquinol methylase: ubiE.
- Cob(II)yrinate a,c diamide => Adenosyl cobyrinate a,c diamide. 2 ATP + 2 Cob(II)yrinate a,c diamide + [Reduced NADPH---hemoprotein reductase] <=> 2 Triphosphate + 2 Adenosyl cobyrinate a,c diamide + [Oxidized NADPH---hemoprotein reductase] (R12184, EC 2.5.1.17). Catalysed by cob(I)alamin adenosyltransferase: cobO (LPW13_13150).
- Coproporphyrin III => Fe-coproporphyrin III. Fe-coproporphyrin III + 2 H+ <=> Coproporphyrin III + Fe2+ (R11329, EC 4.99.1.9). Catalysed by protoporphyrin/coproporphyrin ferrochelatase: hemH.
- L-Tryptophan => L-Formylkynurenine. L-Tryptophan + Oxygen <=> L-Formylkynurenine (R00678, EC 1.13.11.11). Catalysed by tryptophan 2,3-dioxygenase: LPW13_11440.
- D-Glucose 1-phosphate => UDP-glucose. UTP + D-Glucose 1-phosphate <=> Diphosphate + UDP-glucose (R00289, EC 2.7.7.9). Catalysed by UTP--glucose-1-phosphate uridylyltransferase: galU (LPW13_02085), galU (LPW13_11805).
- UDP-glucose => UDP-glucuronate. UDP-glucose + H2O + 2 NAD+ <=> UDP-glucuronate + 2 NADH + 2 H+ (R00286, EC 1.1.1.22). Catalysed by UDPglucose 6-dehydrogenase: LPW13_18050.
- Thiamin monophosphate => Thiamine. Thiamin monophosphate + H2O <=> Thiamine + Orthophosphate (R02135, EC 3.1.3.1). Catalysed by alkaline phosphatase: LPW13_16610.
- 3-Aminopropanal => beta-Alanine. 3-Aminopropanal + NAD+ + H2O <=> beta-Alanine + NADH + H+ (R00904, EC 1.2.1.3). Catalysed by aldehyde dehydrogenase (NAD+): LPW13_04665.
- 8-Amino-7-(carboxyamino)nonanoate => Dethiobiotin. 8-Amino-7-(carboxyamino)nonanoate + ATP <=> Dethiobiotin + ADP + Orthophosphate (R12934, EC 6.3.3.3). Catalysed by dethiobiotin synthetase: bioD.
- Chorismate => 4-Amino-4-deoxychorismate. Chorismate + L-Glutamine <=> 4-Amino-4-deoxychorismate + L-Glutamate (R01716, EC 2.6.1.85). Catalysed by para-aminobenzoate synthetase component I: pabB (LPW13_06945).
- 4-Amino-4-deoxychorismate => 4-Aminobenzoate. 4-Amino-4-deoxychorismate <=> 4-Aminobenzoate + Pyruvate (R05553, EC 4.1.3.38). Catalysed by 4-amino-4-deoxychorismate lyase: LPW13_06835.
- Phylloquinone => Phylloquinol. Phylloquinone + NADH + H+ <=> Phylloquinol + NAD+ (R03816, EC 1.6.5.2). Catalysed by NAD(P)H dehydrogenase (quinone): wrbA (LPW13_04490).
- Heme => Heme O. Heme + H2O + trans,trans-Farnesyl diphosphate <=> Heme O + Diphosphate (R07411, EC 2.5.1.141). Catalysed by heme o synthase: cyoE (LPW13_14075), cyoE (LPW13_15470).
- Heme O => Heme A. Heme O + H2O + 2 Acceptor <=> Heme A + 2 Reduced acceptor (R07412, EC 1.17.99.9). Catalysed by heme a synthase: LPW13_15475.
- GTP => 7,8-Dihydroneopterin 3'-triphosphate. GTP + H2O <=> 7,8-Dihydroneopterin 3'-triphosphate + Formate (R00424, EC 3.5.4.16). Catalysed by GTP cyclohydrolase IA: folE.
- 4-Methyl-5-(2-phosphooxyethyl)thiazole + 4-Amino-5-hydroxymethyl-2-methylpyrimidine diphosphate => Thiamin monophosphate. 4-Amino-5-hydroxymethyl-2-methylpyrimidine diphosphate + 4-Methyl-5-(2-phosphooxyethyl)thiazole <=> Diphosphate + Thiamin monophosphate (R03223, EC 2.5.1.3). Catalysed by hydroxymethylpyrimidine kinase / phosphomethylpyrimidine kinase / thiamine-phosphate diphosphorylase: thiE.
- Menaquinone => Menaquinol. Menaquinone + H+ + NADH <=> Menaquinol + NAD+ (R02964, EC 1.6.5.2). Catalysed by NAD(P)H dehydrogenase (quinone): wrbA.
- NAD+ => NADP+. ATP + NAD+ <=> ADP + NADP+ (R00104, EC 2.7.1.23). Catalysed by NAD+ kinase: LPW13_08085.
- Dihydrofolate <=> Folate. Dihydrofolate + NAD+ <=> Folate + NADH + H+ (R02235, EC 1.5.1.3). Catalysed by dihydrofolate reductase: LPW13_17940.
- Folate => Tetrahydrofolate. Tetrahydrofolate + 2 NAD+ <=> Folate + 2 NADH + 2 H+ (R00937, EC 1.5.1.3). Catalysed by dihydrofolate reductase: LPW13_17940.
- Tetrahydrofolate <=> THF-L-glutamate. ATP + Tetrahydrofolate + L-Glutamate <=> ADP + Orthophosphate + THF-L-glutamate (R00942, EC 6.3.2.17). Catalysed by dihydrofolate synthase / folylpolyglutamate synthase: folC.
- Folate => Tetrahydrofolate. Tetrahydrofolate + 2 NADP+ <=> Folate + 2 NADPH + 2 H+ (R00940, EC 1.5.1.3). Catalysed by dihydrofolate reductase: LPW13_17940.
- Dihydrofolate <=> Folate. Dihydrofolate + NADP+ <=> Folate + NADPH + H+ (R02236, EC 1.5.1.3). Catalysed by dihydrofolate reductase: LPW13_17940.
- UDP-glucuronate <=> UDP-D-galacturonate (R01385, EC 5.1.3.6). Catalysed by UDP-glucuronate 4-epimerase: LPW13_18110.
- 4-Amino-5-hydroxymethyl-2-methylpyrimidine => 4-Amino-2-methyl-5-(phosphooxymethyl)pyrimidine. ATP + 4-Amino-5-hydroxymethyl-2-methylpyrimidine <=> ADP + 4-Amino-2-methyl-5-(phosphooxymethyl)pyrimidine (R03471, EC 2.7.1.49). Catalysed by hydroxymethylpyrimidine/phosphomethylpyrimidine kinase: LPW13_13325; hydroxymethylpyrimidine kinase / phosphomethylpyrimidine kinase / thiamine-phosphate diphosphorylase: thiE.
- Enzyme N6-(dihydrolipoyl)lysine <=> Enzyme N6-(lipoyl)lysine. Enzyme N6-(dihydrolipoyl)lysine + NAD+ <=> Enzyme N6-(lipoyl)lysine + NADH + H+ (R07618, EC 1.8.1.4). Catalysed by dihydrolipoyl dehydrogenase: lpdA (LPW13_03405).
- L-Methionine => S-Adenosyl-L-methionine. Orthophosphate + Diphosphate + S-Adenosyl-L-methionine <=> ATP + L-Methionine + H2O (R00177, EC 2.5.1.6). Catalysed by S-adenosylmethionine synthetase: metK (LPW13_14190).
- Cob(I)alamin => Cobamide coenzyme. ATP + Cob(I)alamin <=> Triphosphate + Cobamide coenzyme (R01492, EC 2.5.1.17). Catalysed by cob(I)alamin adenosyltransferase: cobO.
- Biopterin => Tetrahydrobiopterin. Tetrahydrobiopterin + 2 NADP+ <=> Biopterin + 2 NADPH + 2 H+ (R01812, EC 1.5.1.33). Catalysed by pteridine reductase: LPW13_17770.
- 3-(4-Hydroxyphenyl)pyruvate => Homogentisate. 3-(4-Hydroxyphenyl)pyruvate + Oxygen <=> Homogentisate + CO2 (R02521, EC 1.13.11.27). Catalysed by 4-hydroxyphenylpyruvate dioxygenase: hppD (LPW13_15355).
- L-Cysteine => [Enzyme]-S-sulfanylcysteine. [Enzyme]-cysteine + L-Cysteine <=> [Enzyme]-S-sulfanylcysteine + L-Alanine (R07460, EC 2.8.1.7). Catalysed by cysteine desulfurase: LPW13_03065.
- Biopterin => 7,8-Dihydrobiopterin. 7,8-Dihydrobiopterin + NADP+ <=> Biopterin + NADPH + H+ (R12644, EC 1.5.1.33). Catalysed by pteridine reductase: LPW13_17770.
- 7,8-Dihydrobiopterin => Tetrahydrobiopterin. Tetrahydrobiopterin + NADP+ <=> 7,8-Dihydrobiopterin + NADPH + H+ (R11765, EC 1.5.1.3, 1.5.1.33). Catalysed by dihydrofolate reductase: LPW13_17940; pteridine reductase: LPW13_17770.
- THF-polyglutamate <=> THF-polyglutamate. ATP + THF-polyglutamate(n) + L-Glutamate <=> ADP + Orthophosphate + THF-polyglutamate(n+1) (R04241, EC 6.3.2.17). Catalysed by dihydrofolate synthase / folylpolyglutamate synthase: folC.

Modules complete in this genome:
- Tetrahydrofolate biosynthesis, GTP => THF (M00126)
- Adenine ribonucleotide biosynthesis, IMP => ADP,ATP (M00049)
- Pyrimidine ribonucleotide biosynthesis, UMP => UDP/UTP,CDP/CTP (M00052)
- NAD biosynthesis, aspartate => quinolinate => NAD (M00115)
- Ubiquinone biosynthesis, prokaryotes, chorismate (+ polyprenyl-PP) => ubiquinol (M00117)
- Glutathione biosynthesis, glutamate => glutathione (M00118)
- Coenzyme A biosynthesis, pantothenate => CoA (M00120)
- Heme biosynthesis, plants and bacteria, glutamate => heme (M00121)
- Biotin biosynthesis, pimeloyl-ACP/CoA => biotin (M00123)
- Pyridoxal phosphate biosynthesis, erythrose-4P => pyridoxal-P (M00124)
- Siroheme biosynthesis, glutamyl-tRNA => siroheme (M00846)
- Lipoic acid biosynthesis, plants and bacteria, octanoyl-ACP => dihydrolipoyl-E2/H (M00881)
- Molybdenum cofactor biosynthesis, GTP => molybdenum cofactor (M00880)
